One subsystem of Model Exported from COBRA Toolbox (hongzhonglu/yeast_GEM_multi_omics_analysis), a genome-scale metabolic model of Saccharomyces cerevisiae S288C: 12 reactions and 5 genes.

1. MIPC synthase
   GDP-alpha-D-mannose + inositol-P-ceramide B' (C24) -> GDP + H+ + mannosylinositol phosphorylceramide B' (C24)  (cytoplasm)
   Genes: (CSG2 and CSH1) or (CSG2 and SUR1)
   Note: model.S(604,599) curated (PR #222)

2. MIPC synthase
   GDP-alpha-D-mannose + inositol-P-ceramide B' (C26) -> GDP + H+ + mannosylinositol phosphorylceramide B' (C26)  (cytoplasm)
   Genes: (CSG2 and CSH1) or (CSG2 and SUR1)
   Note: model.S(604,600) curated (PR #222)

3. MIPC synthase
   GDP-alpha-D-mannose + inositol-P-ceramide B (C24) -> GDP + H+ + mannosylinositol phosphorylceramide B (C24)  (cytoplasm)
   Genes: (CSG2 and CSH1) or (CSG2 and SUR1)
   Note: model.S(604,601) curated (PR #222)

4. MIPC synthase
   GDP-alpha-D-mannose + inositol-P-ceramide B (C26) -> GDP + H+ + mannosylinositol phosphorylceramide B (C26)  (cytoplasm)
   Genes: (CSG2 and CSH1) or (CSG2 and SUR1)
   Note: model.S(604,602) curated (PR #222)

5. MIPC synthase
   GDP-alpha-D-mannose + inositol-P-ceramide C (C24) -> GDP + H+ + mannosylinositol phosphorylceramide C (C24)  (cytoplasm)
   Genes: (CSG2 and CSH1) or (CSG2 and SUR1)
   Note: model.S(604,603) curated (PR #222)

6. MIPC synthase
   GDP-alpha-D-mannose + inositol-P-ceramide C (C26) -> GDP + H+ + mannosylinositol phosphorylceramide C (C26)  (cytoplasm)
   Genes: (CSG2 and CSH1) or (CSG2 and SUR1)
   Note: model.S(604,604) curated (PR #222)

7. MIPC synthase
   GDP-alpha-D-mannose + inositol-P-ceramide D (C24) -> GDP + H+ + mannosylinositol phosphorylceramide D (C24)  (cytoplasm)
   Genes: (CSG2 and CSH1) or (CSG2 and SUR1)
   Note: model.S(604,605) curated (PR #222)

8. MIPC synthase
   GDP-alpha-D-mannose + inositol-P-ceramide D (C26) -> GDP + H+ + mannosylinositol phosphorylceramide D (C26)  (cytoplasm)
   Genes: (CSG2 and CSH1) or (CSG2 and SUR1)
   Note: model.S(604,606) curated (PR #222)

9. IPC synthase (PI (1-16:1, 2-18:1) ceramide-1 (C24))
   ceramide-1 (C24) + 1-phosphatidyl-1D-myo-inositol (1-16:1, 2-18:1) -> inositol-P-ceramide A (C24) + diglyceride (1-16:1, 2-18:1)  (cytoplasm)
   Genes: KEI1 and AUR1

10. MIPC synthase
   GDP-alpha-D-mannose + inositol-P-ceramide A (C24) -> GDP + H+ + mannosylinositol phosphorylceramide A (C24)  (cytoplasm)
   Genes: (CSG2 and CSH1) or (CSG2 and SUR1)
   Note: model.S(604,597) curated (PR #222)

11. IPC synthase (PI (1-18:1, 2-18:1) ceramide-1 (C26))
   ceramide-1 (C26) + 1-phosphatidyl-1D-myo-inositol (1-18:1, 2-18:1) -> inositol-P-ceramide A (C26) + diglyceride (1-18:1, 2-18:1)  (cytoplasm)
   Genes: KEI1 and AUR1

12. MIPC synthase
   GDP-alpha-D-mannose + inositol-P-ceramide A (C26) -> GDP + H+ + mannosylinositol phosphorylceramide A (C26)  (cytoplasm)
   Genes: (CSG2 and CSH1) or (CSG2 and SUR1)
   Note: model.S(604,598) curated (PR #222)

Subsystem: Sphingoglycolipid metabolism